Teichoic acid biosynthesis - Rhodococcus sp. B7740
KEGG pathway rhb00552
Organism: Rhodococcus sp. B7740 (Prokaryotes > Bacteria > Actinomycetota > Rhodococcus)
Derived from the reference map by orthology, which does not show that the pathway is active here.
Class: Metabolism > Glycan biosynthesis and metabolism

[Reactions]
di-trans,poly-cis-Undecaprenyl diphosphate => di-trans,poly-cis-Undecaprenyl phosphate. di-trans,poly-cis-Undecaprenyl diphosphate + H2O <=> di-trans,poly-cis-Undecaprenyl phosphate + Orthophosphate (R05627, EC 3.6.1.27). Catalysed by undecaprenyl-diphosphatase: NY08_1034.
UDP-N-acetyl-D-glucosamine + di-trans,poly-cis-Undecaprenyl phosphate => N-Acetyl-alpha-D-glucosaminyl-diphospho-ditrans,octacis-undecaprenol. UDP-N-acetyl-D-glucosamine + di-trans,poly-cis-Undecaprenyl phosphate <=> N-Acetyl-alpha-D-glucosaminyl-diphospho-ditrans,octacis-undecaprenol + UMP (R12859, EC 2.7.8.33). Catalysed by UDP-GlcNAc:undecaprenyl-phosphate/decaprenyl-phosphate GlcNAc-1-phosphate transferase: NY08_254.
